Pseudomonas_SEED_model (Waschina/gapseqEval): Purine metabolism
Organism: an organism or community that the file does not name
55 reactions and 57 genes.
The model file names no subsystems; reactions are grouped by the subsystem or pathway that their identifiers have in BiGG, VMH, KEGG or MetaCyc, so a group may be only a fragment of its pathway.

1. guanosine 3 5 bisdiphosphate 3 diphosphohydrolase (rxn00242_c0), EC 3.1.7.2
   H2O + Guanosine 3',5'-bis(diphosphate) → PPi + GDP  (cytosol_0)
   Genes: 6666666.524384.peg.5621

2. ATP:AMP phosphotransferase (rxn00097_c0), EC 2.7.4.3
   ATP + AMP + H+ ⇌ 2 ADP  (cytosol_0)
   Genes: 6666666.524384.peg.3899

3. AMP phosphoribohydrolase (rxn00131_c0), EC 3.2.2.4
   H2O + AMP ⇌ ribose-5-phosphate + Adenine  (cytosol_0)
   Genes: 6666666.524384.peg.4200

4. Adenosine ribohydrolase (rxn00927_c0), EC 3.2.2.1, 3.2.2.7, 3.2.2.8
   H2O + Adenosine ⇌ D-Ribose + Adenine  (cytosol_0)
   Genes: 6666666.524384.peg.153 or 6666666.524384.peg.457

5. Xanthosine ribohydrolase (rxn01545_c0), EC 3.2.2.1, 3.2.2.8
   H2O + Xanthosine ⇌ D-Ribose + XAN  (cytosol_0)
   Genes: 6666666.524384.peg.153

6. Inosine ribohydrolase (rxn01299_c0), EC 3.2.2.1, 3.2.2.2, 3.2.2.8
   H2O + Inosine ⇌ D-Ribose + HYXN  (cytosol_0)
   Genes: 6666666.524384.peg.153

7. Guanosine ribohydrolase (rxn01226_c0), EC 3.2.2.1, 3.2.2.8
   H2O + Guanosine ⇌ D-Ribose + Guanine  (cytosol_0)
   Genes: 6666666.524384.peg.153

8. GMP diphosphate 5 phospho alpha D ribosyltransferase (rxn00915_c0), EC 2.4.2.22, 2.4.2.7, 2.4.2.8
   PRPP + Guanine → PPi + H+ + GMP  (cytosol_0)
   Genes: 6666666.524384.peg.4900

9. Guanosine 3',5'-cyclic phosphate 5'-nucleotidohydrolase (rxn00920_c0), EC 3.1.4.17, 3.1.4.35
   H2O + cGMP ⇌ H+ + GMP  (cytosol_0)
   Genes: 6666666.524384.peg.5236

10. ATP GMP phosphotransferase (rxn00239_c0), EC 2.7.4.8
   ATP + H+ + GMP ⇌ ADP + GDP  (cytosol_0)
   Genes: 6666666.524384.peg.5619 or 6666666.524384.peg.5619

11. Guanine aminohydrolase (rxn01225_c0), EC 3.5.4.3
   H2O + H+ + Guanine → NH3 + XAN  (cytosol_0)
   Genes: (6666666.524384.peg.152 or 6666666.524384.peg.2641 or 6666666.524384.peg.1600 or 6666666.524384.peg.144) or 6666666.524384.peg.158

12. hypoxanthine NAD plus oxidoreductase (rxn01297_c0), EC 1.17.1.4
   H2O + NAD + HYXN ⇌ NADH + H+ + XAN  (cytosol_0)
   Genes: 6666666.524384.peg.2044 or 6666666.524384.peg.1602 or 6666666.524384.peg.1603 or 6666666.524384.peg.1603

13. xanthine:NAD+ oxidoreductase (rxn01522_c0), EC 1.1.1.204, 1.17.1.4
   H2O + NAD + XAN → NADH + H+ + Urate  (cytosol_0)
   Genes: 6666666.524384.peg.2044 or (6666666.524384.peg.1603 and 6666666.524384.peg.1603 and 6666666.524384.peg.1602)

14. XMP:pyrophosphate phosphoribosyltransferase (rxn01544_c0), EC 2.4.2.22, 2.4.2.8
   PRPP + XAN → PPi + H+ + XMP  (cytosol_0)
   Genes: 6666666.524384.peg.4900 or 6666666.524384.peg.5580

15. IMP:NAD+ oxidoreductase (rxn00834_c0), EC 1.1.1.205
   H2O + NAD + IMP ⇌ NADH + H+ + XMP  (cytosol_0)
   Genes: 6666666.524384.peg.3987

16. IMP diphosphate phospho D ribosyltransferase (rxn00836_c0), EC 2.4.2.8
   PRPP + HYXN → PPi + H+ + IMP  (cytosol_0)
   Genes: 6666666.524384.peg.4900

17. IMP:L-aspartate ligase (GDP-forming) (rxn00838_c0), EC 6.3.4.4
   GTP + L-Aspartate + IMP → Phosphate + GDP + 2 H+ + Adenylosuccinate  (cytosol_0)
   Genes: 6666666.524384.peg.5204

18. N6 1 2 dicarboxyethylAMP AMP lyase fumarate forming (rxn00800_c0), EC 4.3.2.2
   Adenylosuccinate ⇌ AMP + Fumarate  (cytosol_0)
   Genes: 6666666.524384.peg.2780 or 6666666.524384.peg.2780

19. 1 5 Phosphoribosyl 5 amino 4 N succinocarboxamide imidazole AMP lyase (rxn03136_c0), EC 4.3.2.2
   SAICAR ⇌ H+ + Fumarate + AICAR  (cytosol_0)
   Genes: 6666666.524384.peg.2780 or 6666666.524384.peg.2780

20. 10 Formyltetrahydrofolate 5 phosphoribosyl 5 amino 4 imidazolecarboxamide formyltransferase (rxn03137_c0), EC 2.1.2.3
   10-Formyltetrahydrofolate + AICAR ⇌ Tetrahydrofolate + FAICAR  (cytosol_0)
   Genes: 6666666.524384.peg.5118 and 6666666.524384.peg.5118

21. 10 Formyltetrahydrofolate 5 phosphoribosylglycinamide formyltransferase (rxn03004_c0), EC 2.1.2.2
   10-Formyltetrahydrofolate + GAR ⇌ H+ + Tetrahydrofolate + N-Formyl-GAR  (cytosol_0)
   Genes: 6666666.524384.peg.996 or 6666666.524384.peg.996

22. 5 Phosphoribosylformylglycinamide L glutamine amido ligase ADP forming (rxn03084_c0), EC 6.3.5.3
   H2O + ATP + L-Glutamine + N-Formyl-GAR → ADP + Phosphate + L-Glutamate + H+ + 5'-Phosphoribosylformylglycinamidine  (cytosol_0)
   Genes: 6666666.524384.peg.3979 and unknown gene and 6666666.524384.peg.3979

23. 2 Formamido N1 5 phosphoribosylacetamidine cyclo ligase ADP forming (rxn02937_c0), EC 6.3.3.1
   ATP + 5'-Phosphoribosylformylglycinamidine ⇌ ADP + Phosphate + H+ + AIR  (cytosol_0)
   Genes: 6666666.524384.peg.997 or 6666666.524384.peg.997

24. IMP 1,2-hydrolase (decyclizing) (rxn00832_c0), EC 2.1.2.3, 3.5.4.10
   H2O + IMP ⇌ FAICAR  (cytosol_0)
   Genes: 6666666.524384.peg.5118 and 6666666.524384.peg.5118

25. AMP diphosphate phospho D ribosyltransferase (rxn00139_c0), EC 2.4.2.7, 2.4.2.8
   PRPP + Adenine → PPi + AMP + H+  (cytosol_0)
   Genes: 6666666.524384.peg.1622

26. 2 Deoxyguanosine 5 triphosphate oxydized thioredoxin 2 oxidoreductase (rxn05234_c0), EC 1.17.4.2
   GTP + trdrd → H2O + dGTP + trdox  (cytosol_0)
   Genes: 6666666.524384.peg.2031

27. ATP dGDP phosphotransferase (rxn01353_c0), EC 2.7.4.6
   ATP + dGDP ⇌ ADP + dGTP  (cytosol_0)
   Genes: 6666666.524384.peg.4026

28. Allantoate amidinohydrolase (rxn01746_c0), EC 3.5.3.4
   H2O + Allantoate ⇌ Urea + Ureidoglycolate  (cytosol_0)
   Genes: 6666666.524384.peg.1594

29. Urea amidohydrolase (rxn00101_c0), EC 3.5.1.5
   H2O + 2 H+ + Urea → CO2 + 2 NH3  (cytosol_0)
   Genes: (6666666.524384.peg.5133 and 6666666.524384.peg.5132 and 6666666.524384.peg.5130) or (6666666.524384.peg.5129 and 6666666.524384.peg.5158 and 6666666.524384.peg.5157 and 6666666.524384.peg.5156) or 6666666.524384.peg.310

30. Ureidoglycine aminohydrolase (rxn03842_c0), EC 3.5.3.-, 3.5.3.26
   H2O + Ureidoglycine ⇌ NH3 + Ureidoglycolate  (cytosol_0)
   Genes: 6666666.524384.peg.309

31. 5 phosphoribosylamine diphosphate phospho alpha D ribosyltransferase glutamate amidating (rxn00790_c0), EC 2.4.2.14
   H2O + L-Glutamine + PRPP → PPi + L-Glutamate + H+ + 5-Phosphoribosylamine  (cytosol_0)
   Genes: 6666666.524384.peg.3295 or 6666666.524384.peg.690

32. 5-Phospho-D-ribosylamine:glycine ligase (ADP-forming) (rxn02895_c0), EC 6.3.4.13
   ATP + Glycine + 5-Phosphoribosylamine → ADP + Phosphate + H+ + GAR  (cytosol_0)
   Genes: 6666666.524384.peg.5119

33. ATP GDP phosphotransferase (rxn00237_c0), EC 2.7.4.6
   ATP + GDP ⇌ ADP + GTP  (cytosol_0)
   Genes: 6666666.524384.peg.4026

34. P1 P4 bis5 adenosyl tetraphosphate nucleotidebisphosphohydrolase (rxn00095_c0), EC 3.6.1.41
   H2O + AppppA → 2 ADP  (cytosol_0)
   Genes: 6666666.524384.peg.630

35. ATP:(d)GMP phosphotransferase (rxn01509_c0), EC 2.7.4.12, 2.7.4.8
   ATP + H+ + dGMP ⇌ ADP + dGDP  (cytosol_0)
   Genes: 6666666.524384.peg.5619 or 6666666.524384.peg.5619

36. 1 5 Phosphoribosyl 5 amino 4 carboxyimidazole L aspartate ligase ADP forming (rxn03147_c0), EC 6.3.2.6
   ATP + L-Aspartate + 5'-Phosphoribosyl-4-carboxy-5-aminoimidazole → ADP + Phosphate + H+ + SAICAR  (cytosol_0)
   Genes: 6666666.524384.peg.1065 or 6666666.524384.peg.997

37. ATP IDP phosphotransferase (rxn00515_c0), EC 2.7.4.6
   ATP + IDP ⇌ ADP + ITP  (cytosol_0)
   Genes: 6666666.524384.peg.4026

38. ADPribose ribophosphohydrolase (rxn00775_c0), EC 3.6.1.-, 3.6.1.13, 3.6.1.21
   H2O + ADPribose → AMP + 2 H+ + ribose-5-phosphate  (cytosol_0)
   Genes: 6666666.524384.peg.2939 or 6666666.524384.peg.5238

39. 2 Deoxyadenosine 5 diphosphate oxidized thioredoxin 2 oxidoreductase (rxn05231_c0), EC 1.17.4.1
   ADP + trdrd → H2O + dADP + trdox  (cytosol_0)
   Genes: 6666666.524384.peg.1220 or 6666666.524384.peg.1221

40. ATP dAMP phosphotransferase (rxn01127_c0), EC 2.7.4.11, 2.7.4.3
   ATP + H+ + dAMP ⇌ ADP + dADP  (cytosol_0)
   Genes: 6666666.524384.peg.3899

41. ATP dADP phosphotransferase (rxn00839_c0), EC 2.7.4.6
   ATP + dADP ⇌ ADP + dATP  (cytosol_0)
   Genes: 6666666.524384.peg.4026

42. ATP:sulfate adenylyltransferase (rxn00379_c0), EC 2.7.7.4
   ATP + Sulfate ⇌ PPi + APS  (cytosol_0)
   Genes: 6666666.524384.peg.4685 or 6666666.524384.peg.4684

43. ATP:adenylylsulfate 3'-phosphotransferase (rxn00361_c0), EC 2.7.1.25
   ATP + APS ⇌ ADP + 3-phosphoadenylylsulfate + H+  (cytosol_0)
   Genes: 6666666.524384.peg.1467 or 6666666.524384.peg.4684

44. ATP GTP 3 diphosphotransferase (rxn00303_c0), EC 2.7.6.5
   ATP + GTP ⇌ AMP + 2 H+ + Guanosine 5'-triphosphate,3'-diphosphate  (cytosol_0)
   Genes: 6666666.524384.peg.985 or 6666666.524384.peg.5621

45. ATP diphosphate lyase cyclizing 3 5 cyclic AMP forming (rxn00065_c0), EC 4.6.1.1
   ATP → PPi + H+ + cAMP  (cytosol_0)
   Genes: (6666666.524384.peg.5553 or 6666666.524384.peg.3948) or (6666666.524384.peg.5553 or 6666666.524384.peg.3948)

46. Adenosine 3',5'-phosphate 5'-nucleotidohydrolase (rxn00140_c0), EC 3.1.4.17, 3.1.4.53
   H2O + cAMP ⇌ AMP + H+  (cytosol_0)
   Genes: 6666666.524384.peg.5236

47. ATP:adenosine 5'-phosphotransferase (rxn00134_c0), EC 2.7.1.20, 2.7.1.74
   ATP + Adenosine ⇌ ADP + AMP + H+  (cytosol_0)
   Genes: 6666666.524384.peg.4774

48. 2 Deoxyguanosine 5 diphosphate oxidized thioredoxin 2 oxidoreductase (rxn05233_c0), EC 1.17.4.1
   GDP + trdrd → H2O + dGDP + trdox  (cytosol_0)
   Genes: 6666666.524384.peg.1220 or 6666666.524384.peg.1221

49. ATP:carbamate phosphotransferase (rxn00114_c0), EC 2.7.2.2
   ATP + CO2 + NH3 ⇌ ADP + 2 H+ + Carbamoylphosphate  (cytosol_0)
   Genes: 6666666.524384.peg.5450

50. 5-Hydroxyisourate amidohydrolase (rxn04453_c0), EC 3.5.2.17
   H2O + 5-Hydroxyisourate → H+ + 5-Hydroxy-2-oxo-4-ureido-2,5-dihydro-1H-imidazole-5-carboxylate  (cytosol_0)
   Genes: 6666666.524384.peg.3736 or 6666666.524384.peg.5832 or 6666666.524384.peg.425

51. rxn04457 (rxn04457_c0)
   5-Hydroxy-2-oxo-4-ureido-2,5-dihydro-1H-imidazole-5-carboxylate → CO2 + (R)-Allantoin  (cytosol_0)
   Genes: unknown gene

52. Deoxyadenosine aminohydrolase (rxn01858_c0), EC 3.5.4.4
   H2O + H+ + Deoxyadenosine → NH3 + Deoxyinosine  (cytosol_0)
   Genes: 6666666.524384.peg.158

53. Adenosine aminohydrolase (rxn01137_c0), EC 3.5.4.4
   H2O + H+ + Adenosine → NH3 + Inosine  (cytosol_0)
   Genes: 6666666.524384.peg.158

54. 2 Deoxyadenosine 5 triphosphate oxydized thioredoxin 2 oxidoreductase (rxn05232_c0), EC 1.17.4.2
   ATP + trdrd → H2O + dATP + trdox  (cytosol_0)
   Genes: 6666666.524384.peg.2031

55. rxn03323 (rxn03323_c0), EC 3.5.3.-
   H2O + 2 H+ + 5-Ureido-4-imidazole carboxylate ⇌ CO2 + NH3 + 5-Amino-4-imidazole carboxylate  (cytosol_0)
   Genes: 6666666.524384.peg.309